Pathway: Valine, leucine and isoleucine biosynthesis - Synechococcus sp. WH 7803
KEGG pathway syx00290
Organism: Synechococcus sp. WH 7803 (Prokaryotes > Bacteria > Cyanobacteriota > Synechococcus)
Derived from the reference map by orthology, which does not show that the pathway is active here.
Class: Metabolism > Amino acid metabolism

Valine/isoleucine biosynthesis, pyruvate => valine / 2-oxobutanoate => isoleucine (module M00019, complete in this genome)
Step 1: Pyruvate => (S)-2-Acetolactate. (S)-2-Acetolactate + CO2 <=> 2 Pyruvate (R00226, EC 2.2.1.6). Catalysed by acetolactate synthase I/II/III large subunit: ilvB (SynWH7803_0645); acetolactate synthase I/III small subunit: ilvH (SynWH7803_1644).
Step 2: (S)-2-Acetolactate <=> 3-Hydroxy-3-methyl-2-oxobutanoic acid (R05071, EC 1.1.1.86). Catalysed by ketol-acid reductoisomerase: ilvC (SynWH7803_1765).
Step 3: 3-Hydroxy-3-methyl-2-oxobutanoic acid <=> (R)-2,3-Dihydroxy-3-methylbutanoate. (R)-2,3-Dihydroxy-3-methylbutanoate + NADP+ <=> 3-Hydroxy-3-methyl-2-oxobutanoic acid + NADPH + H+ (R04440, EC 1.1.1.86). Catalysed by ketol-acid reductoisomerase: ilvC.
  Alternative to steps 2-3: (S)-2-Acetolactate => (R)-2,3-Dihydroxy-3-methylbutanoate. (R)-2,3-Dihydroxy-3-methylbutanoate + NADP+ <=> (S)-2-Acetolactate + NADPH + H+ (R04439, EC 1.1.1.86). Catalysed by ketol-acid reductoisomerase: ilvC.
Step 4: (R)-2,3-Dihydroxy-3-methylbutanoate => 3-Methyl-2-oxobutanoic acid. (R)-2,3-Dihydroxy-3-methylbutanoate <=> 3-Methyl-2-oxobutanoic acid + H2O (R04441, EC 4.2.1.9). Catalysed by dihydroxy-acid dehydratase: ilvD (SynWH7803_1131).
Step 5: 3-Methyl-2-oxobutanoic acid => L-Valine. L-Valine + 2-Oxoglutarate <=> 3-Methyl-2-oxobutanoic acid + L-Glutamate (R01214, EC 2.6.1.42). Catalysed by branched-chain amino acid aminotransferase: ilvE (SynWH7803_1276).
Step 6: New starting compound: 2-Oxobutanoate => (S)-2-Aceto-2-hydroxybutanoate. Pyruvate + 2-Oxobutanoate <=> (S)-2-Aceto-2-hydroxybutanoate + CO2 (R08648, EC 2.2.1.6). Catalysed by acetolactate synthase I/II/III large subunit: ilvB; acetolactate synthase I/III small subunit: ilvH.
Step 7: (S)-2-Aceto-2-hydroxybutanoate <=> (R)-3-Hydroxy-3-methyl-2-oxopentanoate (R05069, EC 1.1.1.86). Catalysed by ketol-acid reductoisomerase: ilvC.
Step 8: (R)-3-Hydroxy-3-methyl-2-oxopentanoate <=> (R)-2,3-Dihydroxy-3-methylpentanoate. (R)-2,3-Dihydroxy-3-methylpentanoate + NADP+ <=> (R)-3-Hydroxy-3-methyl-2-oxopentanoate + NADPH + H+ (R05068, EC 1.1.1.86). Catalysed by ketol-acid reductoisomerase: ilvC.
Step 9: (R)-2,3-Dihydroxy-3-methylpentanoate => (S)-3-Methyl-2-oxopentanoic acid. (R)-2,3-Dihydroxy-3-methylpentanoate <=> (S)-3-Methyl-2-oxopentanoic acid + H2O (R05070, EC 4.2.1.9). Catalysed by dihydroxy-acid dehydratase: ilvD.
Step 10: (S)-3-Methyl-2-oxopentanoic acid => L-Isoleucine. L-Isoleucine + 2-Oxoglutarate <=> (S)-3-Methyl-2-oxopentanoic acid + L-Glutamate (R02199, EC 2.6.1.42). Catalysed by branched-chain amino acid aminotransferase: ilvE.

Leucine biosynthesis, 2-oxoisovalerate => 2-oxoisocaproate (module M00432, complete in this genome)
Step 1: 3-Methyl-2-oxobutanoic acid + Acetyl-CoA => alpha-Isopropylmalate. alpha-Isopropylmalate + CoA <=> Acetyl-CoA + 3-Methyl-2-oxobutanoic acid + H2O (R01213, EC 2.3.3.13). Catalysed by 2-isopropylmalate synthase: leuA (SynWH7803_1586).
Step 2: alpha-Isopropylmalate <=> (2R,3S)-3-Isopropylmalate. alpha-Isopropylmalate <=> 2-Isopropylmaleate + H2O (R03968, EC 4.2.1.33). Catalysed by 3-isopropylmalate/(R)-2-methylmalate dehydratase large subunit: leuC (SynWH7803_0306); 3-isopropylmalate/(R)-2-methylmalate dehydratase small subunit: leuD (SynWH7803_0307). Then: (2R,3S)-3-Isopropylmalate <=> 2-Isopropylmaleate + H2O (R04001, EC 4.2.1.33). Catalysed by 3-isopropylmalate/(R)-2-methylmalate dehydratase large subunit: leuC; 3-isopropylmalate/(R)-2-methylmalate dehydratase small subunit: leuD.
Step 3: (2R,3S)-3-Isopropylmalate => 4-Methyl-2-oxopentanoate. (2R,3S)-3-Isopropylmalate + NAD+ <=> (2S)-2-Isopropyl-3-oxosuccinate + NADH + H+ (R04426, EC 1.1.1.85). Catalysed by 3-isopropylmalate dehydrogenase: leuB (SynWH7803_1152). Then: 4-Methyl-2-oxopentanoate + CO2 <=> (2S)-2-Isopropyl-3-oxosuccinate (R01652). Non-enzymatic.

Isoleucine biosynthesis, pyruvate => 2-oxobutanoate (module M00535, partly present)
Step 1: Pyruvate => (R)-2-Methylmalate. Reaction R07399. No gene is listed for this step.
Step 2: (R)-2-Methylmalate => 2-Methylmaleate. (R)-2-Methylmalate <=> 2-Methylmaleate + H2O (R03896, EC 4.2.1.35). Catalysed by 3-isopropylmalate/(R)-2-methylmalate dehydratase large subunit: leuC; 3-isopropylmalate/(R)-2-methylmalate dehydratase small subunit: leuD.
Step 3: 2-Methylmaleate => D-erythro-3-Methylmalate. 2-Methylmaleate + H2O <=> D-erythro-3-Methylmalate (R03898, EC 4.2.1.35). Catalysed by 3-isopropylmalate/(R)-2-methylmalate dehydratase large subunit: leuC; 3-isopropylmalate/(R)-2-methylmalate dehydratase small subunit: leuD.
Step 4: D-erythro-3-Methylmalate => 2-Oxobutanoate. 2-Oxobutanoate + CO2 + NADH + H+ <=> D-erythro-3-Methylmalate + NAD+ (R00994, EC 1.1.1.85). Catalysed by 3-isopropylmalate dehydrogenase: leuB.

Further reactions
  L-Threonine => 2-Oxobutanoate. L-Threonine <=> 2-Oxobutanoate + Ammonia (R00996, EC 4.3.1.19). Catalysed by threonine dehydratase: ilvA (SynWH7803_1222).
  3-Methyl-2-oxobutanoic acid => L-Valine. L-Valine + H2O + NAD+ <=> 3-Methyl-2-oxobutanoic acid + Ammonia + NADH + H+ (R01434, EC 1.4.1.9). Catalysed by leucine dehydrogenase: SynWH7803_0275.
  (S)-3-Methyl-2-oxopentanoic acid => L-Isoleucine. L-Isoleucine + NAD+ + H2O <=> (S)-3-Methyl-2-oxopentanoic acid + Ammonia + NADH + H+ (R02196, EC 1.4.1.9). Catalysed by leucine dehydrogenase: SynWH7803_0275.
  L-Leucine <=> 4-Methyl-2-oxopentanoate. L-Leucine + H2O + NAD+ <=> 4-Methyl-2-oxopentanoate + Ammonia + NADH + H+ (R01088, EC 1.4.1.9). Catalysed by leucine dehydrogenase: SynWH7803_0275.
  L-Leucine <=> 4-Methyl-2-oxopentanoate. L-Leucine + 2-Oxoglutarate <=> 4-Methyl-2-oxopentanoate + L-Glutamate (R01090, EC 2.6.1.42). Catalysed by branched-chain amino acid aminotransferase: ilvE.

Modules complete in this genome
  Valine/isoleucine biosynthesis, pyruvate => valine / 2-oxobutanoate => isoleucine (M00019)
  Isoleucine biosynthesis, threonine => 2-oxobutanoate => isoleucine (M00570)
  Leucine biosynthesis, 2-oxoisovalerate => 2-oxoisocaproate (M00432)
